One subsystem of AGORA 1.03 Yersinia frederiksenii ATCC 33641, a genome-scale metabolic model of Yersinia frederiksenii ATCC 33641: 10 reactions and 9 genes.

1. 4-amino-5-hydroxymethyl-2-methylpyrimidine synthetase
   5-amino-1-(5-phospho-D-ribosyl)imidazole + H2O -> 4-Amino-5-hydroxymethyl-2-methylpyrimidine + glycolaldehyde + 0.5 O2 + phosphate  (cytosol)
   Genes: g.1009.peg.3135

2. hydroxymethylpyrimidine kinase (ATP), EC 2.7.1.49
   4-Amino-5-hydroxymethyl-2-methylpyrimidine + ATP -> 4-Amino-2-methyl-5-phosphomethylpyrimidine + ADP + H+  (cytosol)
   Genes: 349966.3.peg.1580

3. phosphomethylpyrimidine kinase, EC 2.7.4.7
   4-Amino-2-methyl-5-phosphomethylpyrimidine + ATP -> 2-Methyl-4-amino-5-hydroxymethylpyrimidine diphosphate + ADP  (cytosol)
   Genes: 349966.3.peg.1580

4. thiamine-phosphate diphosphorylase, EC 2.5.1.3
   2-Methyl-4-amino-5-hydroxymethylpyrimidine diphosphate + 4-Methyl-5-(2-phosphoethyl)-thiazole + H+ -> Diphosphate + Thiamin monophosphate  (cytosol)
   Genes: 349966.3.peg.4070

5. thiamine-phosphate kinase, EC 2.7.4.16
   ATP + Thiamin monophosphate -> ADP + Thiamine diphosphate  (cytosol)
   Genes: g.1009.peg.1164

6. 4-amino-2-methyl-5-phosphomethylpyrimidine synthetase
   5-amino-1-(5-phospho-D-ribosyl)imidazole + H2O + NAD+ -> 4-Amino-2-methyl-5-phosphomethylpyrimidine + 2 Formate + 3 H+ + NADH  (cytosol)
   Genes: 349966.3.peg.4069

7. thiazole phosphate synthesis
   ATP + L-cysteine + 1-deoxy-D-xylulose 5-phosphate + L-tyrosine -> 4-Hydroxy-benzyl alcohol + 4-Methyl-5-(2-phosphoethyl)-thiazole + L-alanine + AMP + CO2 + H2O + H+ + Diphosphate  (cytosol)
   Genes: 349966.3.peg.4073

8. thiamine kinase, EC 2.7.1.89
   ATP + Thiamin -> ADP + H+ + Thiamin monophosphate  (cytosol)
   Genes: g.1009.peg.2140

9. thiaminase, EC 3.5.99.2
   H2O + Thiamin -> 4-Amino-5-hydroxymethyl-2-methylpyrimidine + 4-Methyl-5-(2-hydroxyethyl)-thiazole + H+  (cytosol)
   Genes: g.1009.peg.2109

10. hydroxyethylthiazole kinase, EC 2.7.1.50
   4-Methyl-5-(2-hydroxyethyl)-thiazole + ATP -> 4-Methyl-5-(2-phosphoethyl)-thiazole + ADP + H+  (cytosol)
   Genes: g.1009.peg.1229

Genes: g.1009.peg.3135, 349966.3.peg.4069, g.1009.peg.1229, 349966.3.peg.1580, 349966.3.peg.4073, g.1009.peg.2140, g.1009.peg.2109, g.1009.peg.1164, 349966.3.peg.4070

Subsystem: Thiamine metabolism